Biosynthesis of amino acids - Vibrio parahaemolyticus RIMD 2210633
KEGG pathway vpa01230
Organism: Vibrio parahaemolyticus RIMD 2210633 (Prokaryotes > Bacteria > other Gammaproteobacteria > Vibrio)
Genes are placed on KEGG's reference pathway by orthology. The organism may not use every step.
Class: Pathway map

Valine/isoleucine biosynthesis, pyruvate => valine / 2-oxobutanoate => isoleucine (module M00019, complete in this genome):
1) Pyruvate => (S)-2-Acetolactate. (S)-2-Acetolactate + CO2 <=> 2 Pyruvate (R00226, EC 2.2.1.6). Catalysed by acetolactate synthase I/II/III large subunit: VP0352, VP3058; acetolactate synthase I/III small subunit: VP0353; acetolactate synthase II small subunit: VP3059.
2) (S)-2-Acetolactate <=> 3-Hydroxy-3-methyl-2-oxobutanoic acid (R05071, EC 1.1.1.86). Catalysed by ketol-acid reductoisomerase: VP0035.
3) 3-Hydroxy-3-methyl-2-oxobutanoic acid => (R)-2,3-Dihydroxy-3-methylbutanoate. (R)-2,3-Dihydroxy-3-methylbutanoate + NADP+ <=> 3-Hydroxy-3-methyl-2-oxobutanoic acid + NADPH + H+ (R04440, EC 1.1.1.86). Catalysed by ketol-acid reductoisomerase: VP0035.
- Alternative to steps 2-3: (S)-2-Acetolactate => (R)-2,3-Dihydroxy-3-methylbutanoate. (R)-2,3-Dihydroxy-3-methylbutanoate + NADP+ <=> (S)-2-Acetolactate + NADPH + H+ (R04439, EC 1.1.1.86). Catalysed by ketol-acid reductoisomerase: VP0035.
4) (R)-2,3-Dihydroxy-3-methylbutanoate => 3-Methyl-2-oxobutanoic acid. (R)-2,3-Dihydroxy-3-methylbutanoate <=> 3-Methyl-2-oxobutanoic acid + H2O (R04441, EC 4.2.1.9). Catalysed by dihydroxy-acid dehydratase: VP3061.
5) 3-Methyl-2-oxobutanoic acid <=> L-Valine. L-Valine + 2-Oxoglutarate <=> 3-Methyl-2-oxobutanoic acid + L-Glutamate (R01214, EC 2.6.1.42). Catalysed by branched-chain amino acid aminotransferase: VP3060.
6) New starting compound: 2-Oxobutanoate => (S)-2-Aceto-2-hydroxybutanoate. Pyruvate + 2-Oxobutanoate <=> (S)-2-Aceto-2-hydroxybutanoate + CO2 (R08648, EC 2.2.1.6). Catalysed by acetolactate synthase I/II/III large subunit: VP0352, VP3058; acetolactate synthase I/III small subunit: VP0353; acetolactate synthase II small subunit: VP3059.
7) (S)-2-Aceto-2-hydroxybutanoate <=> (R)-3-Hydroxy-3-methyl-2-oxopentanoate (R05069, EC 1.1.1.86). Catalysed by ketol-acid reductoisomerase: VP0035.
8) (R)-3-Hydroxy-3-methyl-2-oxopentanoate => (R)-2,3-Dihydroxy-3-methylpentanoate. (R)-2,3-Dihydroxy-3-methylpentanoate + NADP+ <=> (R)-3-Hydroxy-3-methyl-2-oxopentanoate + NADPH + H+ (R05068, EC 1.1.1.86). Catalysed by ketol-acid reductoisomerase: VP0035.
9) (R)-2,3-Dihydroxy-3-methylpentanoate => (S)-3-Methyl-2-oxopentanoic acid. (R)-2,3-Dihydroxy-3-methylpentanoate <=> (S)-3-Methyl-2-oxopentanoic acid + H2O (R05070, EC 4.2.1.9). Catalysed by dihydroxy-acid dehydratase: VP3061.
10) (S)-3-Methyl-2-oxopentanoic acid <=> L-Isoleucine. L-Isoleucine + 2-Oxoglutarate <=> (S)-3-Methyl-2-oxopentanoic acid + L-Glutamate (R02199, EC 2.6.1.42). Catalysed by branched-chain amino acid aminotransferase: VP3060.

Lysine biosynthesis, succinyl-DAP pathway, aspartate => lysine (module M00016, complete in this genome):
1) L-Aspartate => 4-Phospho-L-aspartate. ATP + L-Aspartate <=> ADP + 4-Phospho-L-aspartate (R00480, EC 2.7.2.4). Catalysed by aspartate kinase: VP1719, VP2547, VP2715; bifunctional aspartokinase / homoserine dehydrogenase 1: VP0494; bifunctional aspartokinase / homoserine dehydrogenase 2: VP2764.
2) 4-Phospho-L-aspartate => L-Aspartate 4-semialdehyde. L-Aspartate 4-semialdehyde + Orthophosphate + NADP+ <=> 4-Phospho-L-aspartate + NADPH + H+ (R02291, EC 1.2.1.11). Catalysed by aspartate-semialdehyde dehydrogenase: VP2124, VP2192.
3) L-Aspartate 4-semialdehyde => (2S,4S)-4-Hydroxy-2,3,4,5-tetrahydrodipicolinate. L-Aspartate 4-semialdehyde + Pyruvate <=> (2S,4S)-4-Hydroxy-2,3,4,5-tetrahydrodipicolinate + H2O (R10147, EC 4.3.3.7). Catalysed by 4-hydroxy-tetrahydrodipicolinate synthase: VP2273.
4) (2S,4S)-4-Hydroxy-2,3,4,5-tetrahydrodipicolinate => 2,3,4,5-Tetrahydrodipicolinate. 2,3,4,5-Tetrahydrodipicolinate + NAD+ + H2O <=> (2S,4S)-4-Hydroxy-2,3,4,5-tetrahydrodipicolinate + NADH + H+ (R04198, EC 1.17.1.8). Catalysed by 4-hydroxy-tetrahydrodipicolinate reductase: VP0469. Alternatively: 2,3,4,5-Tetrahydrodipicolinate + NADP+ + H2O <=> (2S,4S)-4-Hydroxy-2,3,4,5-tetrahydrodipicolinate + NADPH + H+ (R04199, EC 1.17.1.8). Catalysed by 4-hydroxy-tetrahydrodipicolinate reductase: VP0469.
5) 2,3,4,5-Tetrahydrodipicolinate => N-Succinyl-2-L-amino-6-oxoheptanedioate. Succinyl-CoA + 2,3,4,5-Tetrahydrodipicolinate + H2O <=> CoA + N-Succinyl-2-L-amino-6-oxoheptanedioate (R04365, EC 2.3.1.117). Catalysed by 2,3,4,5-tetrahydropyridine-2,6-dicarboxylate N-succinyltransferase: VP2380.
6) N-Succinyl-2-L-amino-6-oxoheptanedioate => N-Succinyl-LL-2,6-diaminoheptanedioate. N-Succinyl-LL-2,6-diaminoheptanedioate + 2-Oxoglutarate <=> N-Succinyl-2-L-amino-6-oxoheptanedioate + L-Glutamate (R04475, EC 2.6.1.17). Catalysed by acetylornithine/N-succinyldiaminopimelate aminotransferase: VP2797.
7) N-Succinyl-LL-2,6-diaminoheptanedioate => LL-2,6-Diaminoheptanedioate. N-Succinyl-LL-2,6-diaminoheptanedioate + H2O <=> Succinate + LL-2,6-Diaminoheptanedioate (R02734, EC 3.5.1.18). Catalysed by succinyl-diaminopimelate desuccinylase: VP2269.
8) LL-2,6-Diaminoheptanedioate <=> meso-2,6-Diaminoheptanedioate (R02735, EC 5.1.1.7). Catalysed by diaminopimelate epimerase: VP2983.
9) meso-2,6-Diaminoheptanedioate => L-Lysine. meso-2,6-Diaminoheptanedioate <=> L-Lysine + CO2 (R00451, EC 4.1.1.20). Catalysed by diaminopimelate decarboxylase: VP2984, VPA1662.

Methionine biosynthesis, aspartate => homoserine => methionine (module M00017, complete in this genome):
1) L-Aspartate => 4-Phospho-L-aspartate. Reaction R00480 (VP1719, VP2547, VP2715, VP0494, VP2764), as in step 1 of module M00016.
2) 4-Phospho-L-aspartate => L-Aspartate 4-semialdehyde. Reaction R02291 (VP2124, VP2192), as in step 2 of module M00016.
3) L-Aspartate 4-semialdehyde => L-Homoserine. L-Homoserine + NAD+ <=> L-Aspartate 4-semialdehyde + NADH + H+ (R01773, EC 1.1.1.3). Catalysed by bifunctional aspartokinase / homoserine dehydrogenase 1: VP0494; bifunctional aspartokinase / homoserine dehydrogenase 2: VP2764. Alternatively: L-Homoserine + NADP+ <=> L-Aspartate 4-semialdehyde + NADPH + H+ (R01775, EC 1.1.1.3). Catalysed by bifunctional aspartokinase / homoserine dehydrogenase 1: VP0494; bifunctional aspartokinase / homoserine dehydrogenase 2: VP2764.
4) L-Homoserine => O-Succinyl-L-homoserine. Succinyl-CoA + L-Homoserine <=> CoA + O-Succinyl-L-homoserine (R01777, EC 2.3.1.46). Catalysed by homoserine O-succinyltransferase/O-acetyltransferase: VP1751.
5) O-Succinyl-L-homoserine => L-Cystathionine. O-Succinyl-L-homoserine + L-Cysteine <=> L-Cystathionine + Succinate (R03260, EC 2.5.1.48). Catalysed by cystathionine gamma-synthase: VP2765.
6) From the product of step 3: L-Homoserine => O-Phospho-L-homoserine. ATP + L-Homoserine <=> ADP + O-Phospho-L-homoserine (R01771, EC 2.7.1.39). Catalysed by homoserine kinase: VP0495.
7) O-Phospho-L-homoserine => L-Cystathionine. Reaction R13363. No gene is listed for this step.
8) L-Cystathionine => L-Homocysteine. L-Cystathionine + H2O <=> L-Homocysteine + Ammonia + Pyruvate (R01286, EC 4.4.1.13). Catalysed by cysteine-S-conjugate beta-lyase: VP1182.
9) L-Homocysteine => L-Methionine. 5-Methyltetrahydrofolate + L-Homocysteine <=> Tetrahydrofolate + L-Methionine (R00946, EC 2.1.1.13). Catalysed by 5-methyltetrahydrofolate--homocysteine methyltransferase: VP2717. Alternatively: 5-Methyltetrahydropteroyltri-L-glutamate + L-Homocysteine <=> Tetrahydropteroyltri-L-glutamate + L-Methionine (R04405, EC 2.1.1.14). Catalysed by 5-methyltetrahydropteroyltriglutamate--homocysteine methyltransferase: VP1974, VP1991.

Histidine biosynthesis, PRPP => histidine (module M00026, complete in this genome):
1) 5-Phospho-alpha-D-ribose 1-diphosphate => 1-(5-Phospho-D-ribosyl)-ATP. 1-(5-Phospho-D-ribosyl)-ATP + Diphosphate <=> ATP + 5-Phospho-alpha-D-ribose 1-diphosphate (R01071, EC 2.4.2.17). Catalysed by ATP phosphoribosyltransferase: VP1137.
2) 1-(5-Phospho-D-ribosyl)-ATP => Phosphoribosyl-AMP. 1-(5-Phospho-D-ribosyl)-ATP + H2O <=> Phosphoribosyl-AMP + Diphosphate (R04035, EC 3.6.1.31). Catalysed by phosphoribosyl-AMP cyclohydrolase / phosphoribosyl-ATP pyrophosphohydrolase: VP1144.
3) Phosphoribosyl-AMP => 5-(5-Phospho-D-ribosylaminoformimino)-1-(5-phosphoribosyl)-imidazole-4-carboxamide. Phosphoribosyl-AMP + H2O <=> 5-(5-Phospho-D-ribosylaminoformimino)-1-(5-phosphoribosyl)-imidazole-4-carboxamide (R04037, EC 3.5.4.19). Catalysed by phosphoribosyl-AMP cyclohydrolase / phosphoribosyl-ATP pyrophosphohydrolase: VP1144.
4) 5-(5-Phospho-D-ribosylaminoformimino)-1-(5-phosphoribosyl)-imidazole-4-carboxamide <=> N-(5'-Phospho-D-1'-ribulosylformimino)-5-amino-1-(5''-phospho-D-ribosyl)-4-imidazolecarboxamide (R04640, EC 5.3.1.16). Catalysed by phosphoribosylformimino-5-aminoimidazole carboxamide ribotide isomerase: VP1142.
5) N-(5'-Phospho-D-1'-ribulosylformimino)-5-amino-1-(5''-phospho-D-ribosyl)-4-imidazolecarboxamide => D-erythro-1-(Imidazol-4-yl)glycerol 3-phosphate. N-(5'-Phospho-D-1'-ribulosylformimino)-5-amino-1-(5''-phospho-D-ribosyl)-4-imidazolecarboxamide + L-Glutamine <=> D-erythro-1-(Imidazol-4-yl)glycerol 3-phosphate + 1-(5'-Phosphoribosyl)-5-amino-4-imidazolecarboxamide + L-Glutamate (R04558, EC 4.3.2.10). Catalysed by imidazole glycerol-phosphate synthase subunit HisF: VP1143; imidazole glycerol-phosphate synthase subunit HisH: VP1141.
6) D-erythro-1-(Imidazol-4-yl)glycerol 3-phosphate => 3-(Imidazol-4-yl)-2-oxopropyl phosphate. D-erythro-1-(Imidazol-4-yl)glycerol 3-phosphate <=> 3-(Imidazol-4-yl)-2-oxopropyl phosphate + H2O (R03457, EC 4.2.1.19). Catalysed by imidazoleglycerol-phosphate dehydratase / histidinol-phosphatase: VP1140.
7) 3-(Imidazol-4-yl)-2-oxopropyl phosphate => L-Histidinol phosphate. L-Histidinol phosphate + 2-Oxoglutarate <=> 3-(Imidazol-4-yl)-2-oxopropyl phosphate + L-Glutamate (R03243, EC 2.6.1.9). Catalysed by histidinol-phosphate aminotransferase: VP1139.
8) L-Histidinol phosphate => L-Histidinol. L-Histidinol phosphate + H2O <=> L-Histidinol + Orthophosphate (R03013, EC 3.1.3.15). Catalysed by imidazoleglycerol-phosphate dehydratase / histidinol-phosphatase: VP1140.
9) L-Histidinol => L-Histidinal. L-Histidinol + NAD+ <=> L-Histidinal + NADH + H+ (R03012, EC 1.1.1.23). Catalysed by histidinol dehydrogenase: VP1138.
10) L-Histidinal => L-Histidine. L-Histidinal + H2O + NAD+ <=> L-Histidine + NADH + H+ (R01163, EC 1.1.1.23). Catalysed by histidinol dehydrogenase: VP1138.

Shikimate pathway, phosphoenolpyruvate + erythrose-4P => chorismate (module M00022, complete in this genome):
1) Phosphoenolpyruvate + D-Erythrose 4-phosphate => 2-Dehydro-3-deoxy-D-arabino-heptonate 7-phosphate. Phosphoenolpyruvate + D-Erythrose 4-phosphate + H2O <=> 2-Dehydro-3-deoxy-D-arabino-heptonate 7-phosphate + Orthophosphate (R01826, EC 2.5.1.54). Catalysed by 3-deoxy-7-phosphoheptulonate synthase: VP0546, VP1616, VPA1185.
2) 2-Dehydro-3-deoxy-D-arabino-heptonate 7-phosphate => 3-Dehydroquinate. 2-Dehydro-3-deoxy-D-arabino-heptonate 7-phosphate <=> 3-Dehydroquinate + Orthophosphate (R03083, EC 4.2.3.4). Catalysed by 3-dehydroquinate synthase: VP2744.
3) 3-Dehydroquinate => 3-Dehydroshikimate. 3-Dehydroquinate <=> 3-Dehydroshikimate + H2O (R03084, EC 4.2.1.10). Catalysed by 3-dehydroquinate dehydratase II: VP2879.
4) 3-Dehydroshikimate => Shikimate. Shikimate + NADP+ <=> 3-Dehydroshikimate + NADPH + H+ (R02413, EC 1.1.1.25). Catalysed by shikimate dehydrogenase: VP3033.
5) Shikimate => Shikimate 3-phosphate. ATP + Shikimate <=> ADP + Shikimate 3-phosphate (R02412, EC 2.7.1.71). Catalysed by shikimate kinase: VP2745.
6) Shikimate 3-phosphate => 5-O-(1-Carboxyvinyl)-3-phosphoshikimate. Phosphoenolpyruvate + Shikimate 3-phosphate <=> Orthophosphate + 5-O-(1-Carboxyvinyl)-3-phosphoshikimate (R03460, EC 2.5.1.19). Catalysed by 3-phosphoshikimate 1-carboxyvinyltransferase: VP1020.
7) 5-O-(1-Carboxyvinyl)-3-phosphoshikimate => Chorismate. 5-O-(1-Carboxyvinyl)-3-phosphoshikimate <=> Chorismate + Orthophosphate (R01714, EC 4.2.3.5). Catalysed by chorismate synthase: VP2202.

Tryptophan biosynthesis, chorismate => tryptophan (module M00023, complete in this genome):
1) Chorismate => Anthranilate. Chorismate + Ammonia <=> Anthranilate + Pyruvate + H2O (R00985, EC 4.1.3.27). Catalysed by anthranilate synthase component I: VP1956; anthranilate synthase component II: VP1957. Alternatively: Chorismate + L-Glutamine <=> Anthranilate + Pyruvate + L-Glutamate (R00986, EC 4.1.3.27). Catalysed by anthranilate synthase component I: VP1956; anthranilate synthase component II: VP1957.
2) Anthranilate => N-(5-Phospho-D-ribosyl)anthranilate. N-(5-Phospho-D-ribosyl)anthranilate + Diphosphate <=> Anthranilate + 5-Phospho-alpha-D-ribose 1-diphosphate (R01073, EC 2.4.2.18). Catalysed by anthranilate phosphoribosyltransferase: VP1958.
3) N-(5-Phospho-D-ribosyl)anthranilate <=> 1-(2-Carboxyphenylamino)-1-deoxy-D-ribulose 5-phosphate (R03509, EC 5.3.1.24). Catalysed by indole-3-glycerol phosphate synthase / phosphoribosylanthranilate isomerase: VP1959.
4) 1-(2-Carboxyphenylamino)-1-deoxy-D-ribulose 5-phosphate => Indoleglycerol phosphate. 1-(2-Carboxyphenylamino)-1-deoxy-D-ribulose 5-phosphate <=> Indoleglycerol phosphate + CO2 + H2O (R03508, EC 4.1.1.48). Catalysed by indole-3-glycerol phosphate synthase / phosphoribosylanthranilate isomerase: VP1959.
5) Indoleglycerol phosphate => L-Tryptophan. L-Serine + Indoleglycerol phosphate <=> L-Tryptophan + D-Glyceraldehyde 3-phosphate + H2O (R02722, EC 4.2.1.20). Catalysed by tryptophan synthase alpha chain: VP1961; tryptophan synthase beta chain: VP1960, VPA0585.

Glycolysis, core module involving three-carbon compounds (module M00002, complete in this genome):
1) Glycerone phosphate <=> D-Glyceraldehyde 3-phosphate. D-Glyceraldehyde 3-phosphate <=> Glycerone phosphate (R01015, EC 5.3.1.1). Catalysed by triosephosphate isomerase (TIM): VP0239.
2) D-Glyceraldehyde 3-phosphate <=> 3-Phospho-D-glyceroyl phosphate. D-Glyceraldehyde 3-phosphate + Orthophosphate + NAD+ <=> 3-Phospho-D-glyceroyl phosphate + NADH + H+ (R01061, EC 1.2.1.12). Catalysed by glyceraldehyde 3-phosphate dehydrogenase (phosphorylating): VP2157, VPA1230.
3) 3-Phospho-D-glyceroyl phosphate <=> 3-Phospho-D-glycerate. ATP + 3-Phospho-D-glycerate <=> ADP + 3-Phospho-D-glyceroyl phosphate (R01512, EC 2.7.2.3). Catalysed by phosphoglycerate kinase: VP2600.
4) 3-Phospho-D-glycerate <=> 2-Phospho-D-glycerate. 2-Phospho-D-glycerate <=> 3-Phospho-D-glycerate (R01518, EC 5.4.2.12). Catalysed by 2,3-bisphosphoglycerate-independent phosphoglycerate mutase: VP2829.
5) 2-Phospho-D-glycerate <=> Phosphoenolpyruvate. 2-Phospho-D-glycerate <=> Phosphoenolpyruvate + H2O (R00658, EC 4.2.1.11). Catalysed by enolase 1/2/3: VP2561.
6) Phosphoenolpyruvate => Pyruvate. ATP + Pyruvate <=> ADP + Phosphoenolpyruvate (R00200, EC 2.7.1.40). Catalysed by pyruvate kinase: VP0356, VP2039, VPA0823.

Ornithine biosynthesis, glutamate => ornithine (module M00028, complete in this genome):
1) L-Glutamate => N-Acetyl-L-glutamate. Acetyl-CoA + L-Glutamate <=> CoA + N-Acetyl-L-glutamate (R00259, EC 2.3.1.1). Catalysed by argininosuccinate lyase / amino-acid N-acetyltransferase: VP2756; amino-acid N-acetyltransferase: VP2371; N-acetylglutamate synthase: VP1850.
2) N-Acetyl-L-glutamate => N-Acetyl-L-glutamate 5-phosphate. ATP + N-Acetyl-L-glutamate <=> ADP + N-Acetyl-L-glutamate 5-phosphate (R02649, EC 2.7.2.8). Catalysed by acetylglutamate kinase: VP2758.
3) N-Acetyl-L-glutamate 5-phosphate => N-Acetyl-L-glutamate 5-semialdehyde. N-Acetyl-L-glutamate 5-semialdehyde + Orthophosphate + NADP+ <=> N-Acetyl-L-glutamate 5-phosphate + NADPH + H+ (R03443, EC 1.2.1.38). Catalysed by N-acetyl-gamma-glutamyl-phosphate reductase: VP2759.
4) N-Acetyl-L-glutamate 5-semialdehyde => N-Acetylornithine. N-Acetylornithine + 2-Oxoglutarate <=> N-Acetyl-L-glutamate 5-semialdehyde + L-Glutamate (R02283, EC 2.6.1.11). Catalysed by acetylornithine/N-succinyldiaminopimelate aminotransferase: VP2797.
5) N-Acetylornithine => L-Ornithine. N-Acetylornithine + H2O <=> Acetate + L-Ornithine (R00669, EC 3.5.1.16). Catalysed by acetylornithine deacetylase: VP2760.

Pentose phosphate pathway, non-oxidative phase, fructose-6P => ribose-5P (module M00007, complete in this genome):
1) D-Fructose 6-phosphate + D-Glyceraldehyde 3-phosphate <=> D-Erythrose 4-phosphate + D-Xylulose 5-phosphate (R01067, EC 2.2.1.1). Catalysed by transketolase: VP2605, VPA1181.
2) D-Erythrose 4-phosphate + D-Fructose 6-phosphate <=> Sedoheptulose 7-phosphate + D-Glyceraldehyde 3-phosphate. Sedoheptulose 7-phosphate + D-Glyceraldehyde 3-phosphate <=> D-Erythrose 4-phosphate + D-Fructose 6-phosphate (R08575, EC 2.2.1.2). Catalysed by transaldolase: VPA1180.
3) Sedoheptulose 7-phosphate + D-Glyceraldehyde 3-phosphate <=> D-Ribose 5-phosphate + D-Xylulose 5-phosphate (R01641, EC 2.2.1.1). Catalysed by transketolase: VP2605, VPA1181.
4) D-Xylulose 5-phosphate <=> D-Ribulose 5-phosphate. D-Ribulose 5-phosphate <=> D-Xylulose 5-phosphate (R01529, EC 5.1.3.1). Catalysed by ribulose-phosphate 3-epimerase: VP2741.
5) D-Ribulose 5-phosphate <=> D-Ribose 5-phosphate. D-Ribose 5-phosphate <=> D-Ribulose 5-phosphate (R01056, EC 5.3.1.6). Catalysed by ribose 5-phosphate isomerase A: VP2592.

Serine biosynthesis, glycerate-3P => serine (module M00020, complete in this genome):
1) 3-Phospho-D-glycerate <=> 3-Phosphonooxypyruvate. 3-Phospho-D-glycerate + NAD+ <=> 3-Phosphonooxypyruvate + NADH + H+ (R01513, EC 1.1.1.95). Catalysed by D-3-phosphoglycerate dehydrogenase / 2-oxoglutarate reductase: VP2593.
2) 3-Phosphonooxypyruvate <=> O-Phospho-L-serine. O-Phospho-L-serine + 2-Oxoglutarate <=> 3-Phosphonooxypyruvate + L-Glutamate (R04173, EC 2.6.1.52). Catalysed by phosphoserine aminotransferase: VP1247.
3) O-Phospho-L-serine => L-Serine. O-Phospho-L-serine + H2O <=> L-Serine + Orthophosphate (R00582, EC 3.1.3.3). Catalysed by phosphoserine phosphatase: VP2431.

Phenylalanine biosynthesis, chorismate => phenylpyruvate => phenylalanine (module M00024, complete in this genome):
1) Chorismate <=> Prephenate (R01715, EC 5.4.99.5). Catalysed by chorismate mutase / prephenate dehydratase: VP0555; chorismate mutase / prephenate dehydrogenase: VP0547.
2) Prephenate => Phenylpyruvate. Prephenate <=> Phenylpyruvate + H2O + CO2 (R01373, EC 4.2.1.51, 4.2.1.91). Catalysed by cyclohexadienyl dehydratase: VP3065; chorismate mutase / prephenate dehydratase: VP0555.
3) Phenylpyruvate => L-Phenylalanine. L-Phenylalanine + 2-Oxoglutarate <=> Phenylpyruvate + L-Glutamate (R00694, EC 2.6.1.1, 2.6.1.57, 2.6.1.9). Catalysed by aspartate aminotransferase: VPA0936; histidinol-phosphate aminotransferase: VP1139; aromatic-amino-acid transaminase: VP1900.

Tyrosine biosynthesis, chorismate => HPP => tyrosine (module M00025, complete in this genome):
1) Chorismate => Prephenate. Reaction R01715 (VP0555, VP0547), as in step 1 of module M00024.
2) Prephenate => 3-(4-Hydroxyphenyl)pyruvate. Prephenate + NAD+ <=> 3-(4-Hydroxyphenyl)pyruvate + CO2 + NADH + H+ (R01728, EC 1.3.1.12). Catalysed by chorismate mutase / prephenate dehydrogenase: VP0547.
3) 3-(4-Hydroxyphenyl)pyruvate => L-Tyrosine. L-Tyrosine + 2-Oxoglutarate <=> 3-(4-Hydroxyphenyl)pyruvate + L-Glutamate (R00734, EC 2.6.1.1, 2.6.1.57, 2.6.1.9). Catalysed by aspartate aminotransferase: VPA0936; histidinol-phosphate aminotransferase: VP1139; aromatic-amino-acid transaminase: VP1900.

Citrate cycle, first carbon oxidation, oxaloacetate => 2-oxoglutarate (module M00010, complete in this genome):
1) Oxaloacetate + Acetyl-CoA => Citrate. Citrate + CoA <=> Acetyl-CoA + H2O + Oxaloacetate (R00351, EC 2.3.3.1, 2.3.3.5). Catalysed by citrate synthase: VP0842; 2-methylcitrate synthase: VP1647.
2) Citrate => Isocitrate. Citrate <=> cis-Aconitate + H2O (R01325, EC 4.2.1.3). Catalysed by aconitate hydratase 2 / 2-methylisocitrate dehydratase: VP2495. Then: Isocitrate <=> cis-Aconitate + H2O (R01900, EC 4.2.1.3). Catalysed by aconitate hydratase 2 / 2-methylisocitrate dehydratase: VP2495. Alternatively: Citrate <=> Isocitrate (R01324, EC 4.2.1.3). Catalysed by aconitate hydratase 2 / 2-methylisocitrate dehydratase: VP2495.
3) Isocitrate => 2-Oxoglutarate. Isocitrate + NADP+ <=> Oxalosuccinate + NADPH + H+ (R01899, EC 1.1.1.42). Catalysed by isocitrate dehydrogenase: VP1011. Then: Oxalosuccinate <=> 2-Oxoglutarate + CO2 (R00268, EC 1.1.1.42). Catalysed by isocitrate dehydrogenase: VP1011. Alternatively: Isocitrate + NADP+ <=> 2-Oxoglutarate + CO2 + NADPH + H+ (R00267, EC 1.1.1.42). Catalysed by isocitrate dehydrogenase: VP1011.

Proline biosynthesis, glutamate => proline (module M00015, complete in this genome):
1) L-Glutamate => L-Glutamyl 5-phosphate. ATP + L-Glutamate <=> ADP + L-Glutamyl 5-phosphate (R00239, EC 2.7.2.11). Catalysed by glutamate 5-kinase: VP0676.
2) L-Glutamyl 5-phosphate => L-Glutamate 5-semialdehyde. L-Glutamate 5-semialdehyde + Orthophosphate + NADP+ <=> L-Glutamyl 5-phosphate + NADPH + H+ (R03313, EC 1.2.1.41). Catalysed by glutamate-5-semialdehyde dehydrogenase: VP0677.
3) L-Glutamate 5-semialdehyde => (S)-1-Pyrroline-5-carboxylate. L-Glutamate 5-semialdehyde <=> (S)-1-Pyrroline-5-carboxylate + H2O (R03314). Non-enzymatic.
4) (S)-1-Pyrroline-5-carboxylate => L-Proline. L-Proline + NADP+ <=> (S)-1-Pyrroline-5-carboxylate + NADPH + H+ (R01251, EC 1.5.1.2). Catalysed by pyrroline-5-carboxylate reductase: VP2617.

Arginine biosynthesis, ornithine => arginine (module M00844, complete in this genome):
1) Carbamoyl phosphate + L-Ornithine => L-Citrulline. Carbamoyl phosphate + L-Ornithine <=> Orthophosphate + L-Citrulline (R01398, EC 2.1.3.3). Catalysed by ornithine carbamoyltransferase: VP2653.
2) L-Citrulline + L-Aspartate => N-(L-Arginino)succinate. ATP + L-Citrulline + L-Aspartate <=> AMP + Diphosphate + N-(L-Arginino)succinate (R01954, EC 6.3.4.5). Catalysed by argininosuccinate synthase: VP2757.
3) N-(L-Arginino)succinate => L-Arginine + Fumarate. N-(L-Arginino)succinate <=> Fumarate + L-Arginine (R01086, EC 4.3.2.1). Catalysed by argininosuccinate lyase / amino-acid N-acetyltransferase: VP2756.

Cysteine biosynthesis, serine => cysteine (module M00021, complete in this genome):
1) L-Serine => O-Acetyl-L-serine. L-Serine + Acetyl-CoA <=> O-Acetyl-L-serine + CoA (R00586, EC 2.3.1.30). Catalysed by serine O-acetyltransferase: VP2833.
2) O-Acetyl-L-serine + Hydrogen sulfide => L-Cysteine. O-Acetyl-L-serine + Hydrogen sulfide <=> L-Cysteine + Acetate (R00897, EC 2.5.1.47). Catalysed by cysteine synthase: VP0797, VP0946.

Isoleucine biosynthesis, pyruvate => 2-oxobutanoate (module M00535, partly present):
1) Pyruvate => (R)-2-Methylmalate. Reaction R07399. No gene is listed for this step.
2) (R)-2-Methylmalate => 2-Methylmaleate. (R)-2-Methylmalate <=> 2-Methylmaleate + H2O (R03896, EC 4.2.1.35). Catalysed by 3-isopropylmalate/(R)-2-methylmalate dehydratase large subunit: VP0343; 3-isopropylmalate/(R)-2-methylmalate dehydratase small subunit: VP0342.
3) 2-Methylmaleate => D-erythro-3-Methylmalate. 2-Methylmaleate + H2O <=> D-erythro-3-Methylmalate (R03898, EC 4.2.1.35). Catalysed by 3-isopropylmalate/(R)-2-methylmalate dehydratase large subunit: VP0343; 3-isopropylmalate/(R)-2-methylmalate dehydratase small subunit: VP0342.
4) D-erythro-3-Methylmalate => 2-Oxobutanoate. 2-Oxobutanoate + CO2 + NADH + H+ <=> D-erythro-3-Methylmalate + NAD+ (R00994, EC 1.1.1.85). Catalysed by 3-isopropylmalate dehydrogenase: VP0344.

Cysteine biosynthesis, methionine => cysteine (module M00609, partly present):
1) L-Methionine => S-Adenosyl-L-methionine. Orthophosphate + Diphosphate + S-Adenosyl-L-methionine <=> ATP + L-Methionine + H2O (R00177, EC 2.5.1.6). Catalysed by S-adenosylmethionine synthetase: VP2606.
2) S-Adenosyl-L-methionine => S-Adenosyl-L-homocysteine. Reaction R10404. No gene is listed for this step.
3) S-Adenosyl-L-homocysteine => S-Ribosyl-L-homocysteine. S-Adenosyl-L-homocysteine + H2O <=> S-Ribosyl-L-homocysteine + Adenine (R00194, EC 3.2.2.9). Catalysed by adenosylhomocysteine nucleosidase: VP0479, VPA1089.
4) S-Ribosyl-L-homocysteine => L-Homocysteine. S-Ribosyl-L-homocysteine <=> (S)-4,5-Dihydroxypentane-2,3-dione + L-Homocysteine (R01291, EC 4.4.1.21). Catalysed by S-ribosylhomocysteine lyase: VP2537.
5) L-Homocysteine => L-Cystathionine. Reaction R10305. No gene is listed for this step.
6) L-Cystathionine => L-Cysteine. Reaction R01001. No gene is listed for this step.

Formaldehyde assimilation, ribulose monophosphate pathway (module M00345, partly present):
1) D-Ribulose 5-phosphate + Formaldehyde <=> D-arabino-Hex-3-ulose 6-phosphate. Reaction R05338. No gene is listed for this step.
2) D-arabino-Hex-3-ulose 6-phosphate <=> D-Fructose 6-phosphate. Reaction R05339. No gene is listed for this step.
3) D-Fructose 6-phosphate <=> D-Fructose 1,6-bisphosphate. ATP + D-Fructose 6-phosphate <=> ADP + D-Fructose 1,6-bisphosphate (R00756, EC 2.7.1.11). Catalysed by 6-phosphofructokinase 1: VP2855.
4) D-Fructose 1,6-bisphosphate <=> D-Glyceraldehyde 3-phosphate. D-Fructose 1,6-bisphosphate <=> Glycerone phosphate + D-Glyceraldehyde 3-phosphate (R01068, EC 4.1.2.13). Catalysed by fructose-bisphosphate aldolase, class II: VP2599.

Further reactions:
- N-Acetyl-L-citrulline => L-Citrulline. N-Acetyl-L-citrulline + H2O <=> Acetate + L-Citrulline (R09107, EC 3.5.1.16). Catalysed by acetylornithine deacetylase: VP2760.
- L-Threonine => 2-Oxobutanoate. L-Threonine <=> 2-Oxobutanoate + Ammonia (R00996, EC 4.3.1.19). Catalysed by threonine dehydratase: VP3062.
- O-Phospho-L-homoserine => L-Threonine. O-Phospho-L-homoserine + H2O <=> L-Threonine + Orthophosphate (R01466, EC 4.2.3.1). Catalysed by threonine synthase: VP0496.
- Prephenate => L-Arogenate. Oxaloacetate + L-Arogenate <=> L-Aspartate + Prephenate (R01731, EC 2.6.1.57). Catalysed by aromatic-amino-acid transaminase: VP1900.
- L-Arogenate => L-Phenylalanine. L-Arogenate <=> L-Phenylalanine + H2O + CO2 (R00691, EC 4.2.1.51, 4.2.1.91). Catalysed by cyclohexadienyl dehydratase: VP3065; chorismate mutase / prephenate dehydratase: VP0555.
- D-Ribose 5-phosphate => 5-Phospho-alpha-D-ribose 1-diphosphate. ATP + D-Ribose 5-phosphate <=> AMP + 5-Phospho-alpha-D-ribose 1-diphosphate (R01049, EC 2.7.6.1). Catalysed by ribose-phosphate pyrophosphokinase: VP0739.
- L-Aspartate 4-semialdehyde => L-2,4-Diaminobutanoate. L-Glutamate + L-Aspartate 4-semialdehyde <=> 2-Oxoglutarate + L-2,4-Diaminobutanoate (R06977, EC 2.6.1.76). Catalysed by diaminobutyrate-2-oxoglutarate transaminase: VP1721, VP1942.
- 3-Methyl-2-oxobutanoic acid => alpha-Isopropylmalate. alpha-Isopropylmalate + CoA <=> Acetyl-CoA + 3-Methyl-2-oxobutanoic acid + H2O (R01213, EC 2.3.3.13). Catalysed by 2-isopropylmalate synthase: VP0346.
- alpha-Isopropylmalate => (2R,3S)-3-Isopropylmalate. (2R,3S)-3-Isopropylmalate <=> alpha-Isopropylmalate (R10170, EC 4.2.1.33). Catalysed by 3-isopropylmalate/(R)-2-methylmalate dehydratase large subunit: VP0343; 3-isopropylmalate/(R)-2-methylmalate dehydratase small subunit: VP0342.
- (2R,3S)-3-Isopropylmalate => 4-Methyl-2-oxopentanoate. (2R,3S)-3-Isopropylmalate + NAD+ <=> 4-Methyl-2-oxopentanoate + CO2 + NADH + H+ (R10052, EC 1.1.1.85). Catalysed by 3-isopropylmalate dehydrogenase: VP0344.
- L-Aspartate <=> Oxaloacetate. L-Aspartate + 2-Oxoglutarate <=> Oxaloacetate + L-Glutamate (R00355, EC 2.6.1.1). Catalysed by aspartate aminotransferase: VPA0936.
- L-Aspartate => L-Asparagine. ATP + L-Aspartate + L-Glutamine + H2O <=> AMP + Diphosphate + L-Asparagine + L-Glutamate (R00578, EC 6.3.5.4). Catalysed by asparagine synthase (glutamine-hydrolysing): VP0826.
- L-Glutamate => L-Glutamine. ATP + L-Glutamate + Ammonia <=> ADP + Orthophosphate + L-Glutamine (R00253, EC 6.3.1.2). Catalysed by glutamine synthetase: VP0121.
- L-Glutamine => L-Glutamate. 2 L-Glutamate + NADP+ <=> L-Glutamine + 2-Oxoglutarate + NADPH + H+ (R00114, EC 1.4.1.13). Catalysed by glutamate synthase (NADPH) large chain: VP0482, VP0484; glutamate synthase (NADPH) small chain: VP0481, VP0483.
- L-Threonine <=> Glycine. L-Threonine <=> Glycine + Acetaldehyde (R00751, EC 4.1.2.48). Catalysed by threonine aldolase: VPA1011.
- Glycine <=> L-Serine. 5,10-Methylenetetrahydrofolate + Glycine + H2O <=> Tetrahydrofolate + L-Serine (R00945, EC 2.1.2.1). Catalysed by glycine hydroxymethyltransferase: VP0715, VPA0803.
- L-Serine => Pyruvate. L-Serine <=> Pyruvate + Ammonia (R00220, EC 4.3.1.17, 4.3.1.19). Catalysed by L-serine dehydratase: VP1880, VPA0254; threonine dehydratase: VP3062.
- 2-Oxoglutarate <=> L-Glutamate. L-Alanine + 2-Oxoglutarate <=> Pyruvate + L-Glutamate (R00258, EC 2.6.1.2). Catalysed by alanine-synthesizing transaminase: VP0927.
- (S)-1-Pyrroline-5-carboxylate => L-Proline. L-Proline + NAD+ <=> (S)-1-Pyrroline-5-carboxylate + NADH + H+ (R01248, EC 1.5.1.2). Catalysed by pyrroline-5-carboxylate reductase: VP2617.
- O-Phospho-L-serine => L-Cysteine. O-Phospho-L-serine + Hydrogen sulfide <=> L-Cysteine + Orthophosphate (R07274, EC 2.5.1.47). Catalysed by cysteine synthase: VP0797, VP0946.
- L-Phenylalanine => L-Tyrosine. Tetrahydrobiopterin + L-Phenylalanine + Oxygen <=> Dihydrobiopterin + L-Tyrosine + H2O (R01795, EC 1.14.16.1). Catalysed by phenylalanine-4-hydroxylase: VPA0576.
- L-Histidinol => L-Histidine. L-Histidinol + 2 NAD+ + H2O <=> L-Histidine + 2 NADH + 2 H+ (R01158, EC 1.1.1.23). Catalysed by histidinol dehydrogenase: VP1138.
- L-Leucine <=> 4-Methyl-2-oxopentanoate. L-Leucine + 2-Oxoglutarate <=> 4-Methyl-2-oxopentanoate + L-Glutamate (R01090, EC 2.6.1.42). Catalysed by branched-chain amino acid aminotransferase: VP3060.

Modules complete in this genome:
- Valine/isoleucine biosynthesis, pyruvate => valine / 2-oxobutanoate => isoleucine (M00019)
- Serine biosynthesis, glycerate-3P => serine (M00020)
- Cysteine biosynthesis, serine => cysteine (M00021)
- Shikimate pathway, phosphoenolpyruvate + erythrose-4P => chorismate (M00022)
- Tryptophan biosynthesis, chorismate => tryptophan (M00023)
- Phenylalanine biosynthesis, chorismate => phenylpyruvate => phenylalanine (M00024)
- Tyrosine biosynthesis, chorismate => HPP => tyrosine (M00025)
- Histidine biosynthesis, PRPP => histidine (M00026)
- Ornithine biosynthesis, glutamate => ornithine (M00028)
- Ectoine biosynthesis, aspartate => ectoine (M00033)
- Citrate cycle, first carbon oxidation, oxaloacetate => 2-oxoglutarate (M00010)
- Glycolysis, core module involving three-carbon compounds (M00002)
- PRPP biosynthesis, ribose-5P => PRPP (M00005)
- Pentose phosphate pathway, non-oxidative phase, fructose-6P => ribose-5P (M00007)
- Proline biosynthesis, glutamate => proline (M00015)
- Lysine biosynthesis, succinyl-DAP pathway, aspartate => lysine (M00016)
- Methionine biosynthesis, aspartate => homoserine => methionine (M00017)
- Threonine biosynthesis, aspartate => homoserine => threonine (M00018)
- Isoleucine biosynthesis, threonine => 2-oxobutanoate => isoleucine (M00570)
- Leucine biosynthesis, 2-oxoisovalerate => 2-oxoisocaproate (M00432)
- Arginine biosynthesis, ornithine => arginine (M00844)
